Tyrosine metabolism in Nocardia higoensis NBRC 100133
Subsystem of 1206730.4 (emmamglass/ProbioticsAndWomensHealth), a genome-scale metabolic model of Nocardia higoensis NBRC 100133. It holds 13 reactions and 33 genes.
The model file names no subsystems; reactions are grouped by the subsystem or pathway that their identifiers have in BiGG, VMH, KEGG or MetaCyc, so a group may be only a fragment of its pathway.
Identifiers like hya:HY04AAS1_1631 are KEGG genes, often of other species, which seem to stand in for this genome's matching genes.

- 3,4-Dihydroxymandelaldehyde + NADH + H+ ⇌ 3,4-Dihydroxyphenylethyleneglycol + NAD in the cytosol. 3,4-Dihydroxyphenylglycolaldehyde Reductase (EC 1.1.1.1), encoded by hya:HY04AAS1_1631 or nfa:NFA_38820 or nfa:NFA_22650 or paus:NCTC13651_01146 or msm:MSMEG_6616 or nfr:ERS450000_05423 or nfr:ERS450000_01215 or btk:BT9727_0165 or rpb:RPB_1148 or nfa:NFA_16040 or rav:AAT18_14195 or hma:pNG7278 or gob:Gobs_1778 or ddh:Desde_3570 or nfa:NFA_35090 or mcht:MCHIJ_01970.
- 2-Oxohept-3-enedioate + H2O ⇌ 2,4-Dihydroxyhept-2-enedioate in the cytosol. rxn02883 (EC 4.2.1.-), encoded by rrt:4535765_04582 or acry:AC20117_13400.
- Pyruvate + 4-Oxobutanoate ⇌ 2,4-Dihydroxyhept-2-enedioate in the cytosol. rxn01203 (EC 4.1.2.-), encoded by art:Arth_3525 or rrt:4535765_04581.
- 2-Hydroxyhepta-2,4-dienedioate + H2O ⇌ 2,4-Dihydroxyhept-2-enedioate in the cytosol. 2,4-dihydroxyhept-2-enedioate hydro-lyase (EC 4.2.1.-), encoded by rrt:4535765_04582 or acry:AC20117_13400.
- 4-Hydroxyphenylacetaldehyde + NADH + H+ ⇌ Tyrosol + NAD in the cytosol. 4-Hydroxyphenylethanol:NAD+ oxidoreductase (EC 1.1.1.1, 1.1.1.90), encoded by rop:ROP_46940 or nfa:NFA_25980 or gom:D7316_03240.
- L-Dopa + O2 → 4-(L-Alanin-3-yl)-2-hydroxy-cis,cis-muconate 6-semialdehyde + H+ in the cytosol. 3,4-Dihydroxy-L-Phenylalanine:Oxygen 4,5-Oxidoreductase (Recyclizing) (EC 1.13.11.-, 1.13.11.29), encoded by nfr:ERS450000_05579 or mtv:RVBD_0781.
- Homogentisate + O2 → 4-Maleylacetoacetate + H+ in the cytosol. Homogentisate 1,2-dioxygenase (EC 1.13.11.5), encoded by nfa:NFA_16570.
- O2 + Gentisate → Maleylpyruvate + H+ in the cytosol. Gentisate:oxygen 1,2-oxidoreductase (decyclizing) (EC 1.13.11.4), encoded by amyc:CU254_18645.
- Maleylpyruvate ⇌ 3-Fumarylpyruvate in the cytosol. 3-Maleylpyruvate cis-trans-isomerase (EC 5.2.1.2, 5.2.1.4), encoded by nfa:NFA_2300 or sdx:C4B68_10310 or amyc:CU254_18635.
- 3-Fumarylpyruvate + H2O → Pyruvate + H+ + Fumarate in the cytosol. 3-Fumarylpyruvate Fumarylhydrolase (EC 3.7.1.-, 3.7.1.20, 3.7.1.5), encoded by amyc:CU254_18640.
- L-Tyrosine → 4-Coumarate + NH3 in the cytosol. L-Tyrosine Ammonia-Lyase (Trans-P-Hydroxycinnamate-Forming) (EC 4.3.1.23, 4.3.1.25), encoded by aori:SD37_10245.
- 5-Carboxy-2-oxohept-3-enedioate + H+ → CO2 + 2-Hydroxyhepta-2,4-dienedioate in the cytosol. 5-Oxopent-3-ene-1,2,5-tricarboxylate carboxy-lyase (EC 4.1.1.68), encoded by sti:Sthe_2803.
- 2-Oxohept-3-enedioate ⇌ 2-Hydroxyhepta-2,4-dienedioate in the cytosol. rxn02885 (EC 5.3.2.M1, 5.3.3.-), encoded by sti:Sthe_2803.